One subsystem of Gut microbiome atlas model msp_1457, a genome-scale metabolic model of Fenollaria massiliensis (metagenomic species pangenome msp_1457): 3 reactions.
The model file names no subsystems; reactions are grouped by the subsystem or pathway that their identifiers have in BiGG, VMH, KEGG or MetaCyc, so a group may be only a fragment of its pathway.

- H2O + 3-phosphoadenylylsulfate -> Phosphate + H+ + APS in the cytosol. 3'-Phospho-5'-adenylyl sulfate 3'(2')-phosphohydrolase (EC 3.1.3.7), no gene assigned.
- H2O + O2 + S -> H+ + Sulfite in the cytosol. Sulfur:oxygen oxidoreductase (EC 1.13.11.18), no gene assigned.
- H2O + O2 + Sulfite -> H2O2 + Sulfate + H+ in the cytosol. Sulfite:oxygen oxidoreductase (EC 1.8.3.1), no gene assigned.

Subsystem: Sulfur metabolism